One subsystem of Bacteroides (TobyL98/RP2_gutFBA), a genome-scale metabolic model of Phocaeicola vulgatus ATCC 8482: 31 reactions and 25 genes.

1. 4-amino-4-deoxychorismate synthase, EC 2.6.1.85
   chorismate + L-glutamine => L-glutamate(1-) + 4-amino-4-deoxychorismate  (cytosol)
   Genes: 435590.12.peg.2383 or 435590.12.peg.4362 or 435590.12.peg.4362

2. 4-aminobenzoate synthase, EC 4.1.3.38
   4-amino-4-deoxychorismate => H+ + pyruvate + 4-Aminobenzoate  (cytosol)
   Genes: 435590.12.peg.2384

3. dihydropteroate synthase
   4-Aminobenzoate + 2-Amino-4-hydroxy-6-hydroxymethyl-7,8-dihydropteridine => H2O + Dihydropteroate  (cytosol)
   Genes: 435590.12.peg.549

4. dihydrofolate synthase, EC 6.3.2.12, 6.3.2.17
   L-glutamate(1-) + ATP + Dihydropteroate => H+ + phosphate + ADP + 7,8-Dihydrofolate  (cytosol)
   Genes: 435590.12.peg.2480 and 435590.12.peg.2480

5. dihydrofolate reductase
   NADP+ + 7,8-Dihydrofolate <=> NADPH + Folate  (cytosol)
   Genes: 435590.12.peg.2083

6. dihydrofolate reductase, EC 1.5.1.3
   H+ + NADPH + 7,8-Dihydrofolate <=> NADP+ + 5,6,7,8-Tetrahydrofolate  (cytosol)
   Genes: 435590.12.peg.2083

7. folylpolyglutamate synthetase
   4 L-glutamate(1-) + ATP + 5,6,7,8-Tetrahydrofolate => H+ + 3 H2O + phosphate + ADP + pentaglutamyl folate (THF)  (cytosol)
   Genes: 435590.12.peg.2185

8. TetrahydrofolateL-glutamate gamma-ligase (ADP-forming), EC 6.3.2.17
   L-glutamate(1-) + ATP + 5,6,7,8-Tetrahydrofolate => H+ + phosphate + ADP + Tetrahydrofolyl-[Glu](2)  (cytosol)
   Genes: 435590.12.peg.2480 and 435590.12.peg.2480

9. Formate-tetrahydrofolate ligase
   ATP + 5,6,7,8-Tetrahydrofolate + Formate => phosphate + ADP + 10-Formyltetrahydrofolate  (cytosol)
   Genes: 435590.12.peg.3215

10. folylpolyglutamate synthetase (10fthf)
   4 L-glutamate(1-) + ATP + 10-Formyltetrahydrofolate => H+ + 3 H2O + phosphate + ADP + 10-formyltetrahydrofolate-[Glu](5)  (cytosol)
   Genes: 435590.12.peg.2480 and 435590.12.peg.2480

11. formyltetrahydrofolate deformylase, EC 3.5.1.10
   H2O + 10-Formyltetrahydrofolate => H+ + 5,6,7,8-Tetrahydrofolate + Formate  (cytosol)
   Genes: 435590.12.peg.4105

12. Glutamate formiminotransferase (EC 2.1.2.5) @ Glutamate formyltransferase
   L-glutamate(1-) + 5-Formiminotetrahydrofolate <=> H+ + 5,6,7,8-Tetrahydrofolate + N-Formimidoyl-L-glutamate  (cytosol)
   Genes: 435590.12.peg.357

13. Glycine Cleavage System, EC 1.4.4.2, 1.8.1.4, 2.1.2.10
   NAD+ + 5,6,7,8-Tetrahydrofolate + Glycine => CO2 + NADH + Ammonium + 5,10-Methylenetetrahydrofolate  (cytosol)

14. methylenetetrahydrofolate reductase NADPH2
   NADP+ + 5-Methyltetrahydrofolate <=> 2 H+ + NADPH + 5,10-Methylenetetrahydrofolate  (cytosol)
   Genes: 435590.12.peg.1958 or 435590.12.peg.3304

15. methylenetetrahydrofolate dehydrogenase (NADP), EC 1.5.1.5
   NADP+ + 5,10-Methylenetetrahydrofolate <=> NADPH + 5,10-Methenyltetrahydrofolate  (cytosol)
   Genes: 435590.12.peg.2365 and 435590.12.peg.2365

16. Formiminotetrahydrofolate cyclodeaminase (EC 4.3.1.4)
   2 H+ + 5-Formiminotetrahydrofolate <=> Ammonium + 5,10-Methenyltetrahydrofolate  (cytosol)
   Genes: 435590.12.peg.360

17. methenyltetrahydrofolate cyclohydrolase, EC 1.5.1.15, 3.5.4.9
   H2O + 5,10-Methenyltetrahydrofolate <=> H+ + 10-Formyltetrahydrofolate  (cytosol)
   Genes: (435590.12.peg.2365 and 435590.12.peg.2365) or 435590.12.peg.3215

18. 5-methyltetrahydrofolate:NAD+ oxidoreductase One carbon pool by folate / Methane metabolism EC:1.5.1.20
   NAD+ + 5-Methyltetrahydrofolate <=> 2 H+ + NADH + 5,10-Methylenetetrahydrofolate  (cytosol)
   Genes: 435590.12.peg.1958 or 435590.12.peg.3304

19. dihydropteroate synthase, EC 2.5.1.15
   4-Aminobenzoate + 6-hydroxymethyl-dihydropterin pyrophosphate => Diphosphate + Dihydropteroate  (cytosol)
   Genes: 435590.12.peg.494

20. dihydropteroate synthase, EC 2.5.1.15
   4-Aminobenzoate + 2-Amino-4-hydroxy-6-hydroxymethyl-7,8-dihydropteridine diphosphate => Diphosphate + Dihydropteroate  (cytosol)
   Genes: 435590.12.peg.549

21. alkaline phosphatase (Dihydroneopterin), EC 3.1.3.1
   3 H2O + 7,8-dihydroneopterin 3'-triphosphate(4-) => 2 H+ + 3 phosphate + Dihydroneopterin  (cytosol)
   Genes: 435590.12.peg.2734 or 435590.12.peg.1604

22. dihydroneopterin aldolase
   Dihydroneopterin => 2-Amino-4-hydroxy-6-hydroxymethyl-7,8-dihydropteridine + glycolaldehyde  (cytosol)
   Genes: 435590.12.peg.5

23. 2-amino-4-hydroxy-6-hydroxymethyldihydropteridine diphosphokinase
   ATP + 2-Amino-4-hydroxy-6-hydroxymethyl-7,8-dihydropteridine => H+ + AMP + 2-Amino-4-hydroxy-6-hydroxymethyl-7,8-dihydropteridine diphosphate  (cytosol)
   Genes: 435590.12.peg.1258 or 435590.12.peg.3542

24. dihydroneopterin aldolase
   Dihydroneopterin => glycolaldehyde + 6-hydroxymethyl dihydropterin  (cytosol)
   Genes: 435590.12.peg.3900

25. 6-hydroxymethyl-dihydropterin pyrophosphokinase, EC 2.7.6.3
   ATP + 6-hydroxymethyl dihydropterin => H+ + AMP + 6-hydroxymethyl-dihydropterin pyrophosphate  (cytosol)
   Genes: 435590.12.peg.3103

26. Meso-diaminopimelate D-dehydrogenase
   NADP+ + H2O + meso-2,6-Diaminoheptanedioate <=> H+ + NADPH + Ammonium + L-2-Amino-6-oxopimelate  (cytosol)
   Genes: 435590.12.peg.1781

27. 5-formethyltetrahydrofolate cyclo-ligase, EC 6.3.3.2
   ATP + 5-formyltetrahydrofolate(2-) => phosphate + ADP + 5,10-Methenyltetrahydrofolate  (cytosol)
   Genes: 435590.12.peg.2790

28. GTP 7,8-8,9-dihydrolase Folate biosynthesis EC:3.5.4.16
   H2O + GTP => Formamidopyrimidine nucleoside triphosphate  (cytosol)
   Genes: 435590.12.peg.493

29. Formamidopyrimidine nucleoside triphosphate 7,8-8,9-dihydrolase Folate biosynthesis EC:3.5.4.16
   H2O + Formamidopyrimidine nucleoside triphosphate => H+ + Formate + 2,5-Diaminopyrimidine nucleoside triphosphate  (cytosol)
   Genes: 435590.12.peg.493

30. GTP 7,8-8,9-dihydrolase Folate biosynthesis EC:3.5.4.16
   2,5-Diaminopyrimidine nucleoside triphosphate => 2,5-Diamino-6-(5-triphosphoryl-3,4-trihydroxy-2-oxopentyl)- amino-4-oxopyrimidine  (cytosol)
   Genes: 435590.12.peg.493

31. 2-Amino-4-hydroxy-6-(erythro-1,2,3-trihydroxypropyl) dihydropteridine triphosphate 7,8-8,9-dihydrolase Folate biosynthesis EC:3.5.4.16
   H2O + 7,8-dihydroneopterin 3'-triphosphate(4-) => 2,5-Diamino-6-(5-triphosphoryl-3,4-trihydroxy-2-oxopentyl)- amino-4-oxopyrimidine  (cytosol)
   Genes: 435590.12.peg.493

Genes: 435590.12.peg.2384, 435590.12.peg.2383, 435590.12.peg.4362, 435590.12.peg.2734, 435590.12.peg.1604, 435590.12.peg.1781, 435590.12.peg.2083, 435590.12.peg.2480, 435590.12.peg.5, 435590.12.peg.3900, 435590.12.peg.549, 435590.12.peg.494, 435590.12.peg.360, 435590.12.peg.2185, 435590.12.peg.2790, 435590.12.peg.4105, 435590.12.peg.3215, 435590.12.peg.357, 435590.12.peg.1258, 435590.12.peg.3542, 435590.12.peg.3103, 435590.12.peg.1958, 435590.12.peg.3304, 435590.12.peg.2365, 435590.12.peg.493

Subsystem: Folate metabolism